A KEGG organism pathway
Organism: Mycobacterium tuberculosis EAI5 (Prokaryotes > Bacteria > Actinomycetota > Mycobacterium)
Genes are placed on KEGG's reference pathway by orthology. The organism may not use every step.

Reaction sequence 1
(1) L-Serine => O-Acetyl-L-serine. L-Serine + Acetyl-CoA <=> O-Acetyl-L-serine + CoA (R00586, EC 2.3.1.30). Catalysed by serine O-acetyltransferase: M943_12070.
(2) O-Acetyl-L-serine + Hydrogen sulfide => L-Cysteine. O-Acetyl-L-serine + Hydrogen sulfide <=> L-Cysteine + Acetate (R00897, EC 2.5.1.47). Catalysed by cysteine synthase: M943_12065, M943_18920.

Reaction sequence 2 (genes listed for only part of it)
(1) Sulfate <=> Adenylyl sulfate. ATP + Sulfate <=> Diphosphate + Adenylyl sulfate (R00529, EC 2.7.7.4). Catalysed by bifunctional enzyme CysN/CysC: M943_06715; sulfate adenylyltransferase subunit 2: M943_06710.
(2) Adenylyl sulfate => 3'-Phosphoadenylyl sulfate. ATP + Adenylyl sulfate <=> ADP + 3'-Phosphoadenylyl sulfate (R00509, EC 2.7.1.25). Catalysed by bifunctional enzyme CysN/CysC: M943_06715.
(3) 3'-Phosphoadenylyl sulfate => Sulfite. Thioredoxin + 3'-Phosphoadenylyl sulfate <=> Thioredoxin disulfide + Sulfite + Adenosine 3',5'-bisphosphate (R02021, EC 1.8.4.8). Catalysed by phosphoadenosine phosphosulfate reductase: M943_12360.
(4) Sulfite <=> Hydrogen sulfide. Reaction R00858 or R00859. No gene is listed for this step.

Further reactions
* 3'-Phosphoadenylyl sulfate => Adenylyl sulfate. 3'-Phosphoadenylyl sulfate + H2O <=> Adenylyl sulfate + Orthophosphate (R00508, EC 3.1.3.7). Catalysed by 3'(2'), 5'-bisphosphate nucleotidase: M943_11015; bifunctional oligoribonuclease and PAP phosphatase NrnA: M943_14650.
* O-Succinyl-L-homoserine + Hydrogen sulfide => Succinate + L-Homocysteine. O-Succinyl-L-homoserine + Hydrogen sulfide <=> L-Homocysteine + Succinate (R01288, EC 2.5.1.48, 2.5.1.-). Catalysed by cystathionine gamma-synthase: M943_05685; O-succinylhomoserine sulfhydrylase: M943_02025.
* Hydrogen sulfide => Polysulfide. n Hydrogen sulfide + n Quinone <=> Polysulfide + n Hydroquinone (R10152, EC 1.8.5.4). Catalysed by sulfide:quinone oxidoreductase: M943_01740.
* Methanethiol => Dimethyl sulfide. S-Adenosyl-L-methionine + Methanethiol <=> S-Adenosyl-L-homocysteine + Dimethyl sulfide (R11546, EC 2.1.1.334). Catalysed by methanethiol S-methyltransferase: M943_16730.
* Thiosulfate => Sulfite. Thiosulfate + Cyanide ion <=> Sulfite + Thiocyanate (R01931, EC 2.8.1.1). Catalysed by thiosulfate/3-mercaptopyruvate sulfurtransferase: M943_16090, M943_11830, M943_16965, M943_04260.
* L-Homoserine => O-Succinyl-L-homoserine. Succinyl-CoA + L-Homoserine <=> CoA + O-Succinyl-L-homoserine (R01777, EC 2.3.1.46). Catalysed by homoserine O-acetyltransferase/O-succinyltransferase: M943_17255.

Other genes on the map
* M943_12405: sulfate ABC transporter substrate-binding protein [K23163]
* M943_12400: sulfate ABC transporter permease [K02046]
* M943_12395: sulfate ABC transporter [K02047]
* M943_12390: sulfate ABC transporter ATP-binding protein [K02045; EC 7.3.2.3]

This pathway is Sulfur metabolism - Mycobacterium tuberculosis EAI5.
KEGG pathway mtx00920
Class: Metabolism > Energy metabolism

Modules complete in this genome
* Cysteine biosynthesis, serine => cysteine (M00021)
